iCN718 strain model 480119.5: Histidine metabolism
Organism: Acinetobacter baumannii strain 480119.5
18 reactions and 28 genes.

reaction | equation | compartment | EC | gene rule | PMID
ATP phosphoribosyltransferase | ATP C10H12N5O13P3 + 5-Phospho-alpha-D-ribose 1-diphosphate -> Diphosphate + 1-(5-Phosphoribosyl)-ATP | cytosol | 2.4.2.17 | ABAYE2593 or ABAYE3132 | -
Phosphoribosyl-ATP pyrophosphatase | H2O + 1-(5-Phosphoribosyl)-ATP -> H+ + Diphosphate + 1-(5-Phosphoribosyl)-AMP | cytosol | 3.6.1.31 | ABAYE3428 | -
Phosphoribosyl-AMP cyclohydrolase | H2O + 1-(5-Phosphoribosyl)-AMP -> 1-(5-Phosphoribosyl)-5-[(5-phosphoribosylamino)methylideneamino]imidazole-4-carboxamide | cytosol | 3.5.4.19 | ABAYE3428 | -
1-(5-phosphoribosyl)-5-[(5-phosphoribosylamino)methylideneamino)imidazole-4-carboxamide isomerase | 1-(5-Phosphoribosyl)-5-[(5-phosphoribosylamino)methylideneamino]imidazole-4-carboxamide -> 5-[(5-phospho-1-deoxyribulos-1-ylamino)methylideneamino]-1-(5-phosphoribosyl)imidazole-4-carboxamide | cytosol | 5.3.1.16 | ABAYE0250 | -
Imidazole-glycerol-3-phosphate synthase | L-Glutamine + 5-[(5-phospho-1-deoxyribulos-1-ylamino)methylideneamino]-1-(5-phosphoribosyl)imidazole-4-carboxamide -> 5-Amino-1-(5-Phospho-D-ribosyl)imidazole-4-carboxamide + D-erythro-1-(Imidazol-4-yl)glycerol 3-phosphate + L-Glutamate + H+ | cytosol | 2.4.2.-, 4.1.3.-, 4.3.2. | ABAYE0243 or ABAYE0253 | -
Imidazoleglycerol-phosphate dehydratase | D-erythro-1-(Imidazol-4-yl)glycerol 3-phosphate -> H2O + 3-(Imidazol-4-yl)-2-oxopropyl phosphate | cytosol | 4.2.1.19 | ABAYE0254 | -
Histidinol-phosphate transaminase | L-Glutamate + 3-(Imidazol-4-yl)-2-oxopropyl phosphate -> 2-Oxoglutarate + L-Histidinol phosphate | cytosol | 2.6.1.9 | ABAYE3130 | -
Histidinol-phosphatase | H2O + L-Histidinol phosphate -> L-Histidinol + Phosphate | cytosol | 3.1.3.15 | - | -
Histidinol dehydrogenase | H2O + L-Histidinol + 2 NAD+ -> 3 H+ + L-Histidine + 2 NADH | cytosol | 1.1.1.23 | ABAYE3131 | -
HnRNP arginine N methyltransferase | S-Adenosyl-L-methionine + L-Histidine -> N pai Methyl L histidine C7H11N3O2 + S-Adenosyl-L-homocysteine + H+ | cytosol | 2.1.1.- | ABAYE0624 or ABAYE2481 or ABAYE2566 or ABAYE2771 or ABAYE2871 | -
Histidyl-tRNA synthetase | ATP C10H12N5O13P3 + L-Histidine + TRNA(His) -> AMP C10H12N5O7P + L-Histidyl-tRNA(His) + Diphosphate | cytosol | 6.1.1.21 | ABAYE3262 | -
Histidase r | L-Histidine -> Ammonium + Urocanate | cytosol | 4.3.1.3 | ABAYE0076 | -
Urocanase | H2O + Urocanate -> 4-Imidazolone-5-propanoate | cytosol | 4.2.1.49 | ABAYE0075 | -
Imidazolonepropionase | 4-Imidazolone-5-propanoate + H2O -> N-Formimidoyl-L-glutamate + H+ | cytosol | 3.5.2, 3.5.2.7 | ABAYE0078 | -
Formimidoylglutamase | N-Formimidoyl-L-glutamate + H2O + H+ -> Formamide + L-Glutamate | cytosol | 3.5.3.8 | ABAYE0079 | -
Histidine decarboxylase | 2 H+ + L-Histidine <-> CO2 + Histamine extracellular | cytosol | 4.1.1.22, 4.1.1.28 | ABAYE1098 | -
Imidazole acetaldeyde dehydrogenase | H2O + Imidazole-4-acetaldehyde + NAD+ -> 2 H+ + Imidazole-4-acetate + NADH | cytosol | 1.2.1.3 | ABAYE1028 or ABAYE1460 or ABAYE2333 or ABAYE2837 | -
FBFMO | 2 Hydantoin-propionate <-> 2 Imidazole-4-acetate + O2 | cytosol | - | ABAYE0129 or ABAYE0435 or ABAYE2606 or ABAYE2614 | -